Nucleotide salvage pathway in Streptococcus pneumoniae PCS8106
Subsystem of AGORA2 Streptococcus pneumoniae PCS8106, a genome-scale metabolic model of Streptococcus pneumoniae PCS8106, version 2.01. It holds 4 reactions and 4 genes.

- Adenine + 5-Phospho-alpha-D-ribose 1-diphosphate → AMP + Diphosphate in the cytosol. Adenine Phosphoribosyltransferase (EC 2.4.2.7, 2.4.2.8), encoded by PCS8106_RS12410.
- Guanine + 5-Phospho-alpha-D-ribose 1-diphosphate → GMP + Diphosphate in the cytosol. Guanine Phosphoribosyltransferase (EC 2.4.2.22, 2.4.2.7, 2.4.2.8), encoded by PCS8106_RS09975.
- Hypoxanthine + 5-Phospho-alpha-D-ribose 1-diphosphate → IMP + Diphosphate in the cytosol. Hypoxanthine Phosphoribosyltransferase (Hypoxanthine) (EC 2.4.2.8), encoded by PCS8106_RS09975.
- 5-Phospho-alpha-D-ribose 1-diphosphate + uracil → Diphosphate + UMP in the cytosol. uracil phosphoribosyltransferase (EC 2.4.2.9), encoded by PCS8106_RS05270 and (PCS8106_RS10435 or PCS8106_RS05270).